wProt1 (hongzhonglu/digital_cell_course): Biosynthesis of secondary metabolites (part 3 of 5)
Organism: Saccharomyces cerevisiae S288C
692 reactions and 293 genes.
The model file names no subsystems; reactions are grouped by the subsystem or pathway that their identifiers have in BiGG, VMH, KEGG or MetaCyc, so a group may be only a fragment of its pathway.

- S-adenosyl-L-methionine + zymosterol + 0.0252525 prot_P25087 => fecosterol + H+ + S-adenosyl-L-homocysteine in the cytoplasm. S-adenosyl-methionine delta-24-sterol-c-methyltransferase (No1), encoded by ERG6.
- H+ [endoplasmic reticulum] + NADH [endoplasmic reticulum] + oxygen [endoplasmic reticulum] + squalene [endoplasmic reticulum] + 0.000862664 prot_P32476 [cytoplasm] => (S)-2,3-epoxysqualene [endoplasmic reticulum] + H2O [endoplasmic reticulum] + NAD [endoplasmic reticulum]. squalene epoxidase (NAD) (No1), encoded by ERG1.
- H+ [endoplasmic reticulum] + NADPH [endoplasmic reticulum] + oxygen [endoplasmic reticulum] + squalene [endoplasmic reticulum] + 0.000862664 prot_P32476 [cytoplasm] => (S)-2,3-epoxysqualene [endoplasmic reticulum] + H2O [endoplasmic reticulum] + NADP(+) [endoplasmic reticulum]. squalene epoxidase (NADP) (No1), encoded by ERG1.
- 5,10-methenyl-THF [mitochondrion] + H2O [mitochondrion] + 1.6898e-07 prot_P39726 [cytoplasm] + 1.6898e-07 prot_P48015 [cytoplasm] + 1.6898e-07 prot_P09624 [cytoplasm] + 1.6898e-07 prot_P49095 [cytoplasm] => 5-formyltetrahydrofolic acid [mitochondrion] + H+ [mitochondrion]. tetrahydrofolate aminomethyltransferase (No1), encoded by GCV3 and GCV1 and LPD1 and GCV2.
- isopentenyl diphosphate [mitochondrion] + pentaprenyl diphosphate [mitochondrion] + 0.00750751 prot_P18900 [cytoplasm] => diphosphate [mitochondrion] + hexaprenyl diphosphate [mitochondrion]. trans-pentaprenyltranstransferase (No1), encoded by COQ1.
- 4-hydroxybenzoate [mitochondrion] + hexaprenyl diphosphate [mitochondrion] + 0.0366188 prot_P32378 [cytoplasm] => 3-hexaprenyl-4-hydroxybenzoic acid [mitochondrion] + diphosphate [mitochondrion]. hydroxybenzoate octaprenyltransferase (No1), encoded by COQ2.
- lauroyl-CoA [endoplasmic reticulum membrane] + malonyl-CoA [endoplasmic reticulum membrane] + H+ [endoplasmic reticulum membrane] + 0.000102881 prot_P39540 [cytoplasm] => carbon dioxide [endoplasmic reticulum membrane] + coenzyme A [endoplasmic reticulum membrane] + 3-oxotetradecanoyl-CoA [endoplasmic reticulum membrane]. elongase I (3-oxotetradecanoyl-CoA) (No1), encoded by ELO1.
- H+ [endoplasmic reticulum membrane] + 3-oxotetradecanoyl-CoA [endoplasmic reticulum membrane] + NADPH [endoplasmic reticulum membrane] + 2.36407e-06 prot_P38286 [cytoplasm] => NADP(+) [endoplasmic reticulum membrane] + (S)-3-hydroxytetradecanoyl-CoA [endoplasmic reticulum membrane]. B-ketoacyl-CoA reductase ((S)-3-hydroxytetradecanoyl-CoA) (No1), encoded by IFA38.
- (S)-3-hydroxytetradecanoyl-CoA [endoplasmic reticulum membrane] + 2.95508e-10 prot_P40857 [cytoplasm] => H2O [endoplasmic reticulum membrane] + trans-tetradec-2-enoyl-CoA [endoplasmic reticulum membrane]. B-hydroxyacyl-CoA dehydratase (trans-tetradec-2-enoyl-CoA) (No1), encoded by PHS1.
- H+ [endoplasmic reticulum membrane] + NADPH [endoplasmic reticulum membrane] + trans-tetradec-2-enoyl-CoA [endoplasmic reticulum membrane] + 0.00645995 prot_Q99190 [cytoplasm] => myristoyl-CoA [endoplasmic reticulum membrane] + NADP(+) [endoplasmic reticulum membrane]. trans-2-enoyl-CoA reductase (n-C14:0CoA) (No1), encoded by TSC13.
- malonyl-CoA [endoplasmic reticulum membrane] + H+ [endoplasmic reticulum membrane] + myristoyl-CoA [endoplasmic reticulum membrane] + 2.01288e-05 prot_P39540 [cytoplasm] => carbon dioxide [endoplasmic reticulum membrane] + coenzyme A [endoplasmic reticulum membrane] + 3-oxopalmitoyl-CoA [endoplasmic reticulum membrane]. elongase I (3-oxopalmitoyl-CoA) (No1), encoded by ELO1.
- H+ [endoplasmic reticulum membrane] + 3-oxopalmitoyl-CoA [endoplasmic reticulum membrane] + NADPH [endoplasmic reticulum membrane] + 2.36407e-06 prot_P38286 [cytoplasm] => NADP(+) [endoplasmic reticulum membrane] + (S)-3-hydroxypalmitoyl-CoA [endoplasmic reticulum membrane]. B-ketoacyl-CoA reductase ((S)-3-hydroxypalmitoyl-CoA) (No1), encoded by IFA38.
- (S)-3-hydroxypalmitoyl-CoA [endoplasmic reticulum membrane] + 2.95508e-10 prot_P40857 [cytoplasm] => H2O [endoplasmic reticulum membrane] + trans-hexadec-2-enoyl-CoA [endoplasmic reticulum membrane]. B-hydroxyacyl-CoA dehydratase (trans-hexadec-2-enoyl-CoA) (No1), encoded by PHS1.
- H+ [endoplasmic reticulum membrane] + NADPH [endoplasmic reticulum membrane] + trans-hexadec-2-enoyl-CoA [endoplasmic reticulum membrane] + 0.00645995 prot_Q99190 [cytoplasm] => palmitoyl-CoA [endoplasmic reticulum membrane] + NADP(+) [endoplasmic reticulum membrane]. trans-2-enoyl-CoA reductase (n-C16:0CoA) (No1), encoded by TSC13.
- malonyl-CoA [endoplasmic reticulum membrane] + H+ [endoplasmic reticulum membrane] + palmitoyl-CoA [endoplasmic reticulum membrane] + 0.000102881 prot_P25358 [cytoplasm] => carbon dioxide [endoplasmic reticulum membrane] + coenzyme A [endoplasmic reticulum membrane] + 3-oxooctadecanoyl-CoA [endoplasmic reticulum membrane]. elongase II (3-oxooctadecanoyl-CoA) (No1), encoded by ELO2.
- H+ [endoplasmic reticulum membrane] + 3-oxooctadecanoyl-CoA [endoplasmic reticulum membrane] + NADPH [endoplasmic reticulum membrane] + 2.36407e-06 prot_P38286 [cytoplasm] => NADP(+) [endoplasmic reticulum membrane] + 3-hydroxyoctadecanoyl-CoA [endoplasmic reticulum membrane]. B-ketoacyl-CoA reductase (3-hydroxyoctadecanoyl-CoA) (No1), encoded by IFA38.
- 3-hydroxyoctadecanoyl-CoA [endoplasmic reticulum membrane] + 2.95508e-10 prot_P40857 [cytoplasm] => H2O [endoplasmic reticulum membrane] + trans-octadec-2-enoyl-CoA [endoplasmic reticulum membrane]. B-hydroxyacyl-CoA dehydratase (trans-octadec-2-enoyl-CoA) (No1), encoded by PHS1.
- H+ [endoplasmic reticulum membrane] + NADPH [endoplasmic reticulum membrane] + trans-octadec-2-enoyl-CoA [endoplasmic reticulum membrane] + 0.00645995 prot_Q99190 [cytoplasm] => stearoyl-CoA [endoplasmic reticulum membrane] + NADP(+) [endoplasmic reticulum membrane]. trans-2-enoyl-CoA reductase (n-C18:0CoA) (No1), encoded by TSC13.
- malonyl-CoA + H+ + stearoyl-CoA => pmet_r_2157 in the endoplasmic reticulum membrane. elongase II or III (3-oxoicosanoyl-CoA) (arm), encoded by ELO2 or ELO3.
- stearoyl-CoA [endoplasmic reticulum membrane] + glycerol 3-phosphate [endoplasmic reticulum membrane] + 0.0030259 prot_P36148 [cytoplasm] => coenzyme A [endoplasmic reticulum membrane] + 1-acyl-sn-glycerol 3-phosphate (18:0) [endoplasmic reticulum membrane]. glycerol-3-phosphate acyltransferase (18:0), ER membrane (No1), encoded by GPT2.
- palmitoleoyl-CoA(4-) [endoplasmic reticulum membrane] + 1-acyl-sn-glycerol 3-phosphate (18:0) [endoplasmic reticulum membrane] + 8.23045e-06 prot_Q08548 [cytoplasm] => coenzyme A [endoplasmic reticulum membrane] + phosphatidate (1-18:0, 2-16:1) [endoplasmic reticulum membrane]. 1-acyl-sn-glycerol-3-phosphate acyltransferase (1-18:0, 2-16:1), ER membrane (No1), encoded by ALE1.
- H2O [endoplasmic reticulum membrane] + phosphatidate (1-18:0, 2-16:1) [endoplasmic reticulum membrane] + 2.40015e-05 prot_P32567 [cytoplasm] => phosphate [endoplasmic reticulum membrane] + diglyceride (1-18:0, 2-16:1) [endoplasmic reticulum membrane]. PA phosphatase (1-18:0, 2-16:1), ER membrane (No1), encoded by PAH1.
- diglyceride (1-18:0, 2-16:1) [endoplasmic reticulum membrane] + CTP [endoplasmic reticulum membrane] + 1.38889e-05 prot_Q12382 [cytoplasm] => H+ [endoplasmic reticulum membrane] + phosphatidate (1-18:0, 2-16:1) [endoplasmic reticulum membrane] + CDP [endoplasmic reticulum membrane]. DAG kinase (1-18:0, 2-16:1), ER membrane (No1), encoded by DGK1.
- H+ [endoplasmic reticulum membrane] + phosphatidate (1-18:0, 2-16:1) [endoplasmic reticulum membrane] + CTP [endoplasmic reticulum membrane] + 3.1141e-05 prot_P38221 [cytoplasm] => diphosphate [endoplasmic reticulum membrane] + CDP-diacylglycerol (1-18:0, 2-16:1) [endoplasmic reticulum membrane]. CDP-diacylglycerol synthase (1-18:0, 2-16:1), ER membrane (No1), encoded by CDS1.
- CDP-diacylglycerol (1-18:0, 2-16:1) [endoplasmic reticulum membrane] + L-serine [endoplasmic reticulum membrane] + 8.54701e-07 prot_P08456 [cytoplasm] => H+ [endoplasmic reticulum membrane] + CMP [endoplasmic reticulum membrane] + phosphatidyl-L-serine (1-18:0, 2-16:1) [endoplasmic reticulum membrane]. PS synthase (1-18:0, 2-16:1), ER membrane (No1), encoded by CHO1.
- diphosphate [endoplasmic reticulum membrane] + CDP-diacylglycerol (1-18:0, 2-16:1) [endoplasmic reticulum membrane] + 3.1141e-05 prot_P38221 [cytoplasm] => H+ [endoplasmic reticulum membrane] + phosphatidate (1-18:0, 2-16:1) [endoplasmic reticulum membrane] + CTP [endoplasmic reticulum membrane]. CDP-diacylglycerol synthase (1-18:0, 2-16:1), ER membrane (reversible) (No1), encoded by CDS1.
- H+ [endoplasmic reticulum membrane] + phosphatidate (1-16:0, 2-16:1) [endoplasmic reticulum membrane] + CTP [endoplasmic reticulum membrane] + 3.1141e-05 prot_P38221 [cytoplasm] => diphosphate [endoplasmic reticulum membrane] + CDP-diacylglycerol (1-16:0, 2-16:1) [endoplasmic reticulum membrane]. CDP-diacylglycerol synthase (1-16:0, 2-16:1), ER membrane (No1), encoded by CDS1.
- CDP-diacylglycerol (1-16:0, 2-16:1) [endoplasmic reticulum membrane] + L-serine [endoplasmic reticulum membrane] + 8.54701e-07 prot_P08456 [cytoplasm] => H+ [endoplasmic reticulum membrane] + CMP [endoplasmic reticulum membrane] + phosphatidyl-L-serine (1-16:0, 2-16:1) [endoplasmic reticulum membrane]. PS synthase (1-16:0, 2-16:1), ER membrane (No1), encoded by CHO1.
- diphosphate [endoplasmic reticulum membrane] + CDP-diacylglycerol (1-16:0, 2-16:1) [endoplasmic reticulum membrane] + 3.1141e-05 prot_P38221 [cytoplasm] => H+ [endoplasmic reticulum membrane] + phosphatidate (1-16:0, 2-16:1) [endoplasmic reticulum membrane] + CTP [endoplasmic reticulum membrane]. CDP-diacylglycerol synthase (1-16:0, 2-16:1), ER membrane (reversible) (No1), encoded by CDS1.
- H2O [endoplasmic reticulum membrane] + phosphatidate (1-16:0, 2-16:1) [endoplasmic reticulum membrane] + 2.40015e-05 prot_P32567 [cytoplasm] => phosphate [endoplasmic reticulum membrane] + diglyceride (1-16:0, 2-16:1) [endoplasmic reticulum membrane]. PA phosphatase (1-16:0, 2-16:1), ER membrane (No1), encoded by PAH1.
- diglyceride (1-16:0, 2-16:1) [endoplasmic reticulum membrane] + CTP [endoplasmic reticulum membrane] + 1.38889e-05 prot_Q12382 [cytoplasm] => H+ [endoplasmic reticulum membrane] + phosphatidate (1-16:0, 2-16:1) [endoplasmic reticulum membrane] + CDP [endoplasmic reticulum membrane]. DAG kinase (1-16:0, 2-16:1), ER membrane (No1), encoded by DGK1.
- diglyceride (1-16:0, 2-16:1) [endoplasmic reticulum membrane] + CDP-ethanolamine [endoplasmic reticulum membrane] + 0.00469755 prot_P22140 [cytoplasm] => H+ [endoplasmic reticulum membrane] + CMP [endoplasmic reticulum membrane] + phosphatidylethanolamine (1-16:0, 2-16:1) [endoplasmic reticulum membrane]. ethanolaminephosphotransferase (1-16:0, 2-16:1), ER membrane (No1), encoded by EPT1.
- phosphatidylethanolamine (1-16:0, 2-16:1) + S-adenosyl-L-methionine => pmet_r_2488 in the endoplasmic reticulum membrane. PE methyltransferase (1-16:0, 2-16:1), ER membrane (arm), encoded by CHO2 or OPI3.
- diglyceride (1-16:0, 2-16:1) + CDP-choline => pmet_r_2528 in the endoplasmic reticulum membrane. cholinephosphotransferase (1-16:0, 2-16:1), ER membrane (arm), encoded by EPT1 or CPT1.
- H+ [endoplasmic reticulum membrane] + phosphatidate (1-16:1, 2-16:1) [endoplasmic reticulum membrane] + CTP [endoplasmic reticulum membrane] + 3.1141e-05 prot_P38221 [cytoplasm] => diphosphate [endoplasmic reticulum membrane] + CDP-diacylglycerol (1-16:1, 2-16:1) [endoplasmic reticulum membrane]. CDP-diacylglycerol synthase (1-16:1, 2-16:1), ER membrane (No1), encoded by CDS1.
- CDP-diacylglycerol (1-16:1, 2-16:1) [endoplasmic reticulum membrane] + L-serine [endoplasmic reticulum membrane] + 8.54701e-07 prot_P08456 [cytoplasm] => H+ [endoplasmic reticulum membrane] + CMP [endoplasmic reticulum membrane] + phosphatidyl-L-serine (1-16:1, 2-16:1) [endoplasmic reticulum membrane]. PS synthase (1-16:1, 2-16:1), ER membrane (No1), encoded by CHO1.
- diphosphate [endoplasmic reticulum membrane] + CDP-diacylglycerol (1-16:1, 2-16:1) [endoplasmic reticulum membrane] + 3.1141e-05 prot_P38221 [cytoplasm] => H+ [endoplasmic reticulum membrane] + phosphatidate (1-16:1, 2-16:1) [endoplasmic reticulum membrane] + CTP [endoplasmic reticulum membrane]. CDP-diacylglycerol synthase (1-16:1, 2-16:1), ER membrane (reversible) (No1), encoded by CDS1.
- H2O [endoplasmic reticulum membrane] + phosphatidate (1-16:1, 2-16:1) [endoplasmic reticulum membrane] + 2.40015e-05 prot_P32567 [cytoplasm] => phosphate [endoplasmic reticulum membrane] + diglyceride (1-16:1, 2-16:1) [endoplasmic reticulum membrane]. PA phosphatase (1-16:1, 2-16:1), ER membrane (No1), encoded by PAH1.
- diglyceride (1-16:1, 2-16:1) [endoplasmic reticulum membrane] + CTP [endoplasmic reticulum membrane] + 1.38889e-05 prot_Q12382 [cytoplasm] => H+ [endoplasmic reticulum membrane] + phosphatidate (1-16:1, 2-16:1) [endoplasmic reticulum membrane] + CDP [endoplasmic reticulum membrane]. DAG kinase (1-16:1, 2-16:1), ER membrane (No1), encoded by DGK1.
- diglyceride (1-16:1, 2-16:1) [endoplasmic reticulum membrane] + CDP-ethanolamine [endoplasmic reticulum membrane] + 0.00469755 prot_P22140 [cytoplasm] => H+ [endoplasmic reticulum membrane] + CMP [endoplasmic reticulum membrane] + phosphatidylethanolamine (1-16:1, 2-16:1) [endoplasmic reticulum membrane]. ethanolaminephosphotransferase (1-16:1, 2-16:1), ER membrane (No1), encoded by EPT1.
- S-adenosyl-L-methionine + phosphatidylethanolamine (1-16:1, 2-16:1) => pmet_r_2489 in the endoplasmic reticulum membrane. PE methyltransferase (1-16:1, 2-16:1), ER membrane (arm), encoded by CHO2 or OPI3.
- diglyceride (1-16:1, 2-16:1) + CDP-choline => pmet_r_2529 in the endoplasmic reticulum membrane. cholinephosphotransferase (1-16:1, 2-16:1), ER membrane (arm), encoded by EPT1 or CPT1.
- H+ [endoplasmic reticulum membrane] + phosphatidate (1-18:1, 2-16:1) [endoplasmic reticulum membrane] + CTP [endoplasmic reticulum membrane] + 3.1141e-05 prot_P38221 [cytoplasm] => diphosphate [endoplasmic reticulum membrane] + CDP-diacylglycerol (1-18:1, 2-16:1) [endoplasmic reticulum membrane]. CDP-diacylglycerol synthase (1-18:1, 2-16:1), ER membrane (No1), encoded by CDS1.
- CDP-diacylglycerol (1-18:1, 2-16:1) [endoplasmic reticulum membrane] + L-serine [endoplasmic reticulum membrane] + 8.54701e-07 prot_P08456 [cytoplasm] => H+ [endoplasmic reticulum membrane] + CMP [endoplasmic reticulum membrane] + phosphatidyl-L-serine (1-18:1, 2-16:1) [endoplasmic reticulum membrane]. PS synthase (1-18:1, 2-16:1), ER membrane (No1), encoded by CHO1.
- diphosphate [endoplasmic reticulum membrane] + CDP-diacylglycerol (1-18:1, 2-16:1) [endoplasmic reticulum membrane] + 3.1141e-05 prot_P38221 [cytoplasm] => H+ [endoplasmic reticulum membrane] + phosphatidate (1-18:1, 2-16:1) [endoplasmic reticulum membrane] + CTP [endoplasmic reticulum membrane]. CDP-diacylglycerol synthase (1-18:1, 2-16:1), ER membrane (reversible) (No1), encoded by CDS1.
- H2O [endoplasmic reticulum membrane] + phosphatidate (1-18:1, 2-16:1) [endoplasmic reticulum membrane] + 2.40015e-05 prot_P32567 [cytoplasm] => phosphate [endoplasmic reticulum membrane] + diglyceride (1-18:1, 2-16:1) [endoplasmic reticulum membrane]. PA phosphatase (1-18:1, 2-16:1), ER membrane (No1), encoded by PAH1.
- diglyceride (1-18:1, 2-16:1) [endoplasmic reticulum membrane] + CTP [endoplasmic reticulum membrane] + 1.38889e-05 prot_Q12382 [cytoplasm] => H+ [endoplasmic reticulum membrane] + phosphatidate (1-18:1, 2-16:1) [endoplasmic reticulum membrane] + CDP [endoplasmic reticulum membrane]. DAG kinase (1-18:1, 2-16:1), ER membrane (No1), encoded by DGK1.
- diglyceride (1-18:1, 2-16:1) [endoplasmic reticulum membrane] + CDP-ethanolamine [endoplasmic reticulum membrane] + 0.00469755 prot_P22140 [cytoplasm] => H+ [endoplasmic reticulum membrane] + CMP [endoplasmic reticulum membrane] + phosphatidylethanolamine (1-18:1, 2-16:1) [endoplasmic reticulum membrane]. ethanolaminephosphotransferase (1-18:1, 2-16:1), ER membrane (No1), encoded by EPT1.
- S-adenosyl-L-methionine + phosphatidylethanolamine (1-18:1, 2-16:1) => pmet_r_2491 in the endoplasmic reticulum membrane. PE methyltransferase (1-18:1, 2-16:1), ER membrane (arm), encoded by CHO2 or OPI3.
- diglyceride (1-18:1, 2-16:1) + CDP-choline => pmet_r_2531 in the endoplasmic reticulum membrane. cholinephosphotransferase (1-18:1, 2-16:1), ER membrane (arm), encoded by EPT1 or CPT1.
- H+ [endoplasmic reticulum membrane] + phosphatidate (1-16:0, 2-18:1) [endoplasmic reticulum membrane] + CTP [endoplasmic reticulum membrane] + 3.1141e-05 prot_P38221 [cytoplasm] => diphosphate [endoplasmic reticulum membrane] + CDP-diacylglycerol (1-16:0, 2-18:1) [endoplasmic reticulum membrane]. CDP-diacylglycerol synthase (1-16:0, 2-18:1), ER membrane (No1), encoded by CDS1.
- CDP-diacylglycerol (1-16:0, 2-18:1) [endoplasmic reticulum membrane] + L-serine [endoplasmic reticulum membrane] + 8.54701e-07 prot_P08456 [cytoplasm] => H+ [endoplasmic reticulum membrane] + CMP [endoplasmic reticulum membrane] + phosphatidyl-L-serine (1-16:0, 2-18:1) [endoplasmic reticulum membrane]. PS synthase (1-16:0, 2-18:1), ER membrane (No1), encoded by CHO1.
- diphosphate [endoplasmic reticulum membrane] + CDP-diacylglycerol (1-16:0, 2-18:1) [endoplasmic reticulum membrane] + 3.1141e-05 prot_P38221 [cytoplasm] => H+ [endoplasmic reticulum membrane] + phosphatidate (1-16:0, 2-18:1) [endoplasmic reticulum membrane] + CTP [endoplasmic reticulum membrane]. CDP-diacylglycerol synthase (1-16:0, 2-18:1), ER membrane (reversible) (No1), encoded by CDS1.
- H2O [endoplasmic reticulum membrane] + phosphatidate (1-16:0, 2-18:1) [endoplasmic reticulum membrane] + 2.40015e-05 prot_P32567 [cytoplasm] => phosphate [endoplasmic reticulum membrane] + diglyceride (1-16:0, 2-18:1) [endoplasmic reticulum membrane]. PA phosphatase (1-16:0, 2-18:1), ER membrane (No1), encoded by PAH1.
- diglyceride (1-16:0, 2-18:1) [endoplasmic reticulum membrane] + CTP [endoplasmic reticulum membrane] + 1.38889e-05 prot_Q12382 [cytoplasm] => H+ [endoplasmic reticulum membrane] + phosphatidate (1-16:0, 2-18:1) [endoplasmic reticulum membrane] + CDP [endoplasmic reticulum membrane]. DAG kinase (1-16:0, 2-18:1), ER membrane (No1), encoded by DGK1.
- diglyceride (1-16:0, 2-18:1) [endoplasmic reticulum membrane] + CDP-ethanolamine [endoplasmic reticulum membrane] + 0.00469755 prot_P22140 [cytoplasm] => H+ [endoplasmic reticulum membrane] + CMP [endoplasmic reticulum membrane] + phosphatidylethanolamine (1-16:0, 2-18:1) [endoplasmic reticulum membrane]. ethanolaminephosphotransferase (1-16:0, 2-18:1), ER membrane (No1), encoded by EPT1.
- S-adenosyl-L-methionine + phosphatidylethanolamine (1-16:0, 2-18:1) => pmet_r_2492 in the endoplasmic reticulum membrane. PE methyltransferase (1-16:0, 2-18:1), ER membrane (arm), encoded by CHO2 or OPI3.
- diglyceride (1-16:0, 2-18:1) + CDP-choline => pmet_r_2532 in the endoplasmic reticulum membrane. cholinephosphotransferase (1-16:0, 2-18:1), ER membrane (arm), encoded by EPT1 or CPT1.
- H+ [endoplasmic reticulum membrane] + phosphatidate (1-16:1, 2-18:1) [endoplasmic reticulum membrane] + CTP [endoplasmic reticulum membrane] + 3.1141e-05 prot_P38221 [cytoplasm] => diphosphate [endoplasmic reticulum membrane] + CDP-diacylglycerol (1-16:1, 2-18:1) [endoplasmic reticulum membrane]. CDP-diacylglycerol synthase (1-16:1, 2-18:1), ER membrane (No1), encoded by CDS1.
- CDP-diacylglycerol (1-16:1, 2-18:1) [endoplasmic reticulum membrane] + L-serine [endoplasmic reticulum membrane] + 8.54701e-07 prot_P08456 [cytoplasm] => H+ [endoplasmic reticulum membrane] + CMP [endoplasmic reticulum membrane] + phosphatidyl-L-serine (1-16:1, 2-18:1) [endoplasmic reticulum membrane]. PS synthase (1-16:1, 2-18:1), ER membrane (No1), encoded by CHO1.
- diphosphate [endoplasmic reticulum membrane] + CDP-diacylglycerol (1-16:1, 2-18:1) [endoplasmic reticulum membrane] + 3.1141e-05 prot_P38221 [cytoplasm] => H+ [endoplasmic reticulum membrane] + phosphatidate (1-16:1, 2-18:1) [endoplasmic reticulum membrane] + CTP [endoplasmic reticulum membrane]. CDP-diacylglycerol synthase (1-16:1, 2-18:1), ER membrane (reversible) (No1), encoded by CDS1.
- H2O [endoplasmic reticulum membrane] + phosphatidate (1-16:1, 2-18:1) [endoplasmic reticulum membrane] + 2.40015e-05 prot_P32567 [cytoplasm] => phosphate [endoplasmic reticulum membrane] + diglyceride (1-16:1, 2-18:1) [endoplasmic reticulum membrane]. PA phosphatase (1-16:1, 2-18:1), ER membrane (No1), encoded by PAH1.
- diglyceride (1-16:1, 2-18:1) [endoplasmic reticulum membrane] + CTP [endoplasmic reticulum membrane] + 1.38889e-05 prot_Q12382 [cytoplasm] => H+ [endoplasmic reticulum membrane] + phosphatidate (1-16:1, 2-18:1) [endoplasmic reticulum membrane] + CDP [endoplasmic reticulum membrane]. DAG kinase (1-16:1, 2-18:1), ER membrane (No1), encoded by DGK1.
- diglyceride (1-16:1, 2-18:1) [endoplasmic reticulum membrane] + CDP-ethanolamine [endoplasmic reticulum membrane] + 0.00469755 prot_P22140 [cytoplasm] => H+ [endoplasmic reticulum membrane] + CMP [endoplasmic reticulum membrane] + phosphatidylethanolamine (1-16:1, 2-18:1) [endoplasmic reticulum membrane]. ethanolaminephosphotransferase (1-16:1, 2-18:1), ER membrane (No1), encoded by EPT1.
- S-adenosyl-L-methionine + phosphatidylethanolamine (1-16:1, 2-18:1) => pmet_r_2493 in the endoplasmic reticulum membrane. PE methyltransferase (1-16:1, 2-18:1), ER membrane (arm), encoded by CHO2 or OPI3.
- diglyceride (1-16:1, 2-18:1) + CDP-choline => pmet_r_2533 in the endoplasmic reticulum membrane. cholinephosphotransferase (1-16:1, 2-18:1), ER membrane (arm), encoded by EPT1 or CPT1.
- H+ [endoplasmic reticulum membrane] + phosphatidate (1-18:0, 2-18:1) [endoplasmic reticulum membrane] + CTP [endoplasmic reticulum membrane] + 3.1141e-05 prot_P38221 [cytoplasm] => diphosphate [endoplasmic reticulum membrane] + CDP-diacylglycerol (1-18:0, 2-18:1) [endoplasmic reticulum membrane]. CDP-diacylglycerol synthase (1-18:0, 2-18:1), ER membrane (No1), encoded by CDS1.
- CDP-diacylglycerol (1-18:0, 2-18:1) [endoplasmic reticulum membrane] + L-serine [endoplasmic reticulum membrane] + 8.54701e-07 prot_P08456 [cytoplasm] => H+ [endoplasmic reticulum membrane] + CMP [endoplasmic reticulum membrane] + phosphatidyl-L-serine (1-18:0, 2-18:1) [endoplasmic reticulum membrane]. PS synthase (1-18:0, 2-18:1), ER membrane (No1), encoded by CHO1.
- diphosphate [endoplasmic reticulum membrane] + CDP-diacylglycerol (1-18:0, 2-18:1) [endoplasmic reticulum membrane] + 3.1141e-05 prot_P38221 [cytoplasm] => H+ [endoplasmic reticulum membrane] + phosphatidate (1-18:0, 2-18:1) [endoplasmic reticulum membrane] + CTP [endoplasmic reticulum membrane]. CDP-diacylglycerol synthase (1-18:0, 2-18:1), ER membrane (reversible) (No1), encoded by CDS1.
- H2O [endoplasmic reticulum membrane] + phosphatidate (1-18:0, 2-18:1) [endoplasmic reticulum membrane] + 2.40015e-05 prot_P32567 [cytoplasm] => phosphate [endoplasmic reticulum membrane] + diglyceride (1-18:0, 2-18:1) [endoplasmic reticulum membrane]. PA phosphatase (1-18:0, 2-18:1), ER membrane (No1), encoded by PAH1.
- diglyceride (1-18:0, 2-18:1) [endoplasmic reticulum membrane] + CTP [endoplasmic reticulum membrane] + 1.38889e-05 prot_Q12382 [cytoplasm] => H+ [endoplasmic reticulum membrane] + phosphatidate (1-18:0, 2-18:1) [endoplasmic reticulum membrane] + CDP [endoplasmic reticulum membrane]. DAG kinase (1-18:0, 2-18:1), ER membrane (No1), encoded by DGK1.
- diglyceride (1-18:0, 2-18:1) [endoplasmic reticulum membrane] + CDP-ethanolamine [endoplasmic reticulum membrane] + 0.00469755 prot_P22140 [cytoplasm] => H+ [endoplasmic reticulum membrane] + CMP [endoplasmic reticulum membrane] + phosphatidylethanolamine (1-18:0, 2-18:1) [endoplasmic reticulum membrane]. ethanolaminephosphotransferase (1-18:0, 2-18:1), ER membrane (No1), encoded by EPT1.
- S-adenosyl-L-methionine + phosphatidylethanolamine (1-18:0, 2-18:1) => pmet_r_2494 in the endoplasmic reticulum membrane. PE methyltransferase (1-18:0, 2-18:1), ER membrane (arm), encoded by CHO2 or OPI3.
- diglyceride (1-18:0, 2-18:1) + CDP-choline => pmet_r_2534 in the endoplasmic reticulum membrane. cholinephosphotransferase (1-18:0, 2-18:1), ER membrane (arm), encoded by EPT1 or CPT1.
- H+ [endoplasmic reticulum membrane] + phosphatidate (1-18:1, 2-18:1) [endoplasmic reticulum membrane] + CTP [endoplasmic reticulum membrane] + 3.1141e-05 prot_P38221 [cytoplasm] => diphosphate [endoplasmic reticulum membrane] + CDP-diacylglycerol (1-18:1, 2-18:1) [endoplasmic reticulum membrane]. CDP-diacylglycerol synthase (1-18:1, 2-18:1), ER membrane (No1), encoded by CDS1.
- CDP-diacylglycerol (1-18:1, 2-18:1) [endoplasmic reticulum membrane] + L-serine [endoplasmic reticulum membrane] + 8.54701e-07 prot_P08456 [cytoplasm] => H+ [endoplasmic reticulum membrane] + CMP [endoplasmic reticulum membrane] + phosphatidyl-L-serine (1-18:1, 2-18:1) [endoplasmic reticulum membrane]. PS synthase (1-18:1, 2-18:1), ER membrane (No1), encoded by CHO1.
- diphosphate [endoplasmic reticulum membrane] + CDP-diacylglycerol (1-18:1, 2-18:1) [endoplasmic reticulum membrane] + 3.1141e-05 prot_P38221 [cytoplasm] => H+ [endoplasmic reticulum membrane] + phosphatidate (1-18:1, 2-18:1) [endoplasmic reticulum membrane] + CTP [endoplasmic reticulum membrane]. CDP-diacylglycerol synthase (1-18:1, 2-18:1), ER membrane (reversible) (No1), encoded by CDS1.
- H2O [endoplasmic reticulum membrane] + phosphatidate (1-18:1, 2-18:1) [endoplasmic reticulum membrane] + 2.40015e-05 prot_P32567 [cytoplasm] => phosphate [endoplasmic reticulum membrane] + diglyceride (1-18:1, 2-18:1) [endoplasmic reticulum membrane]. PA phosphatase (1-18:1, 2-18:1), ER membrane (No1), encoded by PAH1.
- diglyceride (1-18:1, 2-18:1) [endoplasmic reticulum membrane] + CTP [endoplasmic reticulum membrane] + 1.38889e-05 prot_Q12382 [cytoplasm] => H+ [endoplasmic reticulum membrane] + phosphatidate (1-18:1, 2-18:1) [endoplasmic reticulum membrane] + CDP [endoplasmic reticulum membrane]. DAG kinase (1-18:1, 2-18:1), ER membrane (No1), encoded by DGK1.
- diglyceride (1-18:1, 2-18:1) [endoplasmic reticulum membrane] + CDP-ethanolamine [endoplasmic reticulum membrane] + 0.00469755 prot_P22140 [cytoplasm] => H+ [endoplasmic reticulum membrane] + CMP [endoplasmic reticulum membrane] + phosphatidylethanolamine (1-18:1, 2-18:1) [endoplasmic reticulum membrane]. ethanolaminephosphotransferase (1-18:1, 2-18:1), ER membrane (No1), encoded by EPT1.
- S-adenosyl-L-methionine + phosphatidylethanolamine (1-18:1, 2-18:1) => pmet_r_2495 in the endoplasmic reticulum membrane. PE methyltransferase (1-18:1, 2-18:1), ER membrane (arm), encoded by CHO2 or OPI3.
- diglyceride (1-18:1, 2-18:1) + CDP-choline => pmet_r_2535 in the endoplasmic reticulum membrane. cholinephosphotransferase (1-18:1, 2-18:1), ER membrane (arm), encoded by EPT1 or CPT1.
- diglyceride (1-18:0, 2-16:1) [endoplasmic reticulum membrane] + CDP-ethanolamine [endoplasmic reticulum membrane] + 0.00469755 prot_P22140 [cytoplasm] => H+ [endoplasmic reticulum membrane] + CMP [endoplasmic reticulum membrane] + phosphatidylethanolamine (1-18:0, 2-16:1) [endoplasmic reticulum membrane]. ethanolaminephosphotransferase (1-18:0, 2-16:1), ER membrane (No1), encoded by EPT1.
- S-adenosyl-L-methionine + phosphatidylethanolamine (1-18:0, 2-16:1) => pmet_r_2490 in the endoplasmic reticulum membrane. PE methyltransferase (1-18:0, 2-16:1), ER membrane (arm), encoded by CHO2 or OPI3.
- diglyceride (1-18:0, 2-16:1) + CDP-choline => pmet_r_2530 in the endoplasmic reticulum membrane. cholinephosphotransferase (1-18:0, 2-16:1), ER membrane (arm), encoded by EPT1 or CPT1.
- oleoyl-CoA + 1-acyl-sn-glycerol 3-phosphate (18:0) => pmet_r_2337 in the endoplasmic reticulum membrane. 1-acyl-sn-glycerol-3-phosphate acyltransferase (1-18:0, 2-18:1), ER membrane (arm), encoded by SLC1 or ALE1.
- stearoyl-CoA [endoplasmic reticulum membrane] + dihydroxyacetone phosphate [endoplasmic reticulum membrane] + 0.0030259 prot_P36148 [cytoplasm] => coenzyme A [endoplasmic reticulum membrane] + acylglycerone phosphate (18:0) [endoplasmic reticulum membrane]. dihydroxyacetone phosphate acyltransferase (18:0), ER membrane (No1), encoded by GPT2.
- H2O [endoplasmic reticulum membrane] + trans-octadec-2-enoyl-CoA [endoplasmic reticulum membrane] + 2.95508e-10 prot_P40857 [cytoplasm] => 3-hydroxyoctadecanoyl-CoA [endoplasmic reticulum membrane]. B-hydroxyacyl-CoA dehydratase (trans-octadec-2-enoyl-CoA) (reversible) (No1), encoded by PHS1.
- palmitoyl-CoA + glycerol 3-phosphate => pmet_r_2308 in the endoplasmic reticulum membrane. glycerol-3-phosphate acyltransferase (16:0), ER membrane (arm), encoded by SCT1 or GPT2.
- palmitoyl-CoA + dihydroxyacetone phosphate => pmet_r_2312 in the endoplasmic reticulum membrane. dihydroxyacetone phosphate acyltransferase (16:0), ER membrane (arm), encoded by SCT1 or GPT2.
- H2O [endoplasmic reticulum membrane] + trans-hexadec-2-enoyl-CoA [endoplasmic reticulum membrane] + 2.95508e-10 prot_P40857 [cytoplasm] => (S)-3-hydroxypalmitoyl-CoA [endoplasmic reticulum membrane]. B-hydroxyacyl-CoA dehydratase (trans-hexadec-2-enoyl-CoA) (reversible) (No1), encoded by PHS1.
- H2O [endoplasmic reticulum membrane] + trans-tetradec-2-enoyl-CoA [endoplasmic reticulum membrane] + 2.95508e-10 prot_P40857 [cytoplasm] => (S)-3-hydroxytetradecanoyl-CoA [endoplasmic reticulum membrane]. B-hydroxyacyl-CoA dehydratase (trans-tetradec-2-enoyl-CoA) (reversible) (No1), encoded by PHS1.
- H+ [endoplasmic reticulum membrane] + 3-oxoicosanoyl-CoA [endoplasmic reticulum membrane] + NADPH [endoplasmic reticulum membrane] + 2.36407e-06 prot_P38286 [cytoplasm] => NADP(+) [endoplasmic reticulum membrane] + 3-hydroxyicosanoyl-CoA [endoplasmic reticulum membrane]. B-ketoacyl-CoA reductase (3-hydroxyicosanoyl-CoA) (No1), encoded by IFA38.
- 3-hydroxyicosanoyl-CoA [endoplasmic reticulum membrane] + 2.95508e-10 prot_P40857 [cytoplasm] => H2O [endoplasmic reticulum membrane] + trans-icos-2-enoyl-CoA [endoplasmic reticulum membrane]. B-hydroxyacyl-CoA dehydratase (trans-icos-2-enoyl-CoA) (No1), encoded by PHS1.
- H+ [endoplasmic reticulum membrane] + NADPH [endoplasmic reticulum membrane] + trans-icos-2-enoyl-CoA [endoplasmic reticulum membrane] + 0.00645995 prot_Q99190 [cytoplasm] => icosanoyl-CoA [endoplasmic reticulum membrane] + NADP(+) [endoplasmic reticulum membrane]. trans-2-enoyl-CoA reductase (n-C20:0CoA) (No1), encoded by TSC13.
- malonyl-CoA + H+ + icosanoyl-CoA => pmet_r_2158 in the endoplasmic reticulum membrane. elongase II or III (3-oxodocosanoyl-CoA) (arm), encoded by ELO2 or ELO3.
- H2O [endoplasmic reticulum membrane] + trans-icos-2-enoyl-CoA [endoplasmic reticulum membrane] + 2.95508e-10 prot_P40857 [cytoplasm] => 3-hydroxyicosanoyl-CoA [endoplasmic reticulum membrane]. B-hydroxyacyl-CoA dehydratase (trans-icos-2-enoyl-CoA) (reversible) (No1), encoded by PHS1.
- H+ [endoplasmic reticulum membrane] + 3-oxodocosanoyl-CoA [endoplasmic reticulum membrane] + NADPH [endoplasmic reticulum membrane] + 2.36407e-06 prot_P38286 [cytoplasm] => NADP(+) [endoplasmic reticulum membrane] + 3-hydroxydocosanoyl-CoA [endoplasmic reticulum membrane]. B-ketoacyl-CoA reductase (3-hydroxydocosanoyl-CoA) (No1), encoded by IFA38.
- 3-hydroxydocosanoyl-CoA [endoplasmic reticulum membrane] + 2.95508e-10 prot_P40857 [cytoplasm] => H2O [endoplasmic reticulum membrane] + trans-docos-2-enoyl-CoA [endoplasmic reticulum membrane]. B-hydroxyacyl-CoA dehydratase (trans-docos-2-enoyl-CoA) (No1), encoded by PHS1.
- H+ [endoplasmic reticulum membrane] + NADPH [endoplasmic reticulum membrane] + trans-docos-2-enoyl-CoA [endoplasmic reticulum membrane] + 0.00645995 prot_Q99190 [cytoplasm] => docosanoyl-CoA [endoplasmic reticulum membrane] + NADP(+) [endoplasmic reticulum membrane]. trans-2-enoyl-CoA reductase (n-C22:0CoA) (No1), encoded by TSC13.
- malonyl-CoA + H+ + docosanoyl-CoA => pmet_r_2159 in the endoplasmic reticulum membrane. elongase II or III (3-oxotetracosanoyl-CoA) (arm), encoded by ELO2 or ELO3.
- H2O [endoplasmic reticulum membrane] + trans-docos-2-enoyl-CoA [endoplasmic reticulum membrane] + 2.95508e-10 prot_P40857 [cytoplasm] => 3-hydroxydocosanoyl-CoA [endoplasmic reticulum membrane]. B-hydroxyacyl-CoA dehydratase (trans-docos-2-enoyl-CoA) (reversible) (No1), encoded by PHS1.
- H+ [endoplasmic reticulum membrane] + 3-oxotetracosanoyl-CoA [endoplasmic reticulum membrane] + NADPH [endoplasmic reticulum membrane] + 2.36407e-06 prot_P38286 [cytoplasm] => NADP(+) [endoplasmic reticulum membrane] + 3-hydroxytetracosanoyl-CoA [endoplasmic reticulum membrane]. B-ketoacyl-CoA reductase (3-hydroxytetracosanoyl-CoA) (No1), encoded by IFA38.